One subsystem of Shewanella_woodyi_ATCC_51908_SEED_model (yw595/SEED), a genome-scale metabolic model of Shewanella woodyi ATCC 51908: 8 reactions and 16 genes.

1. 2-Methylpropanoyl-CoA:(acceptor) 2,3-oxidoreductase, EC 1.3.99.3
   FAD + Isobutyryl-CoA ⇌ FADH2 + Methacrylyl-CoA  (cytosol)
   Genes: peg.3165

2. (S)-3-Hydroxyisobutyryl-CoA hydro-lyase, EC 4.2.1.17
   H2O + Methacrylyl-CoA ⇌ (S)-3-Hydroxyisobutyryl-CoA  (cytosol)
   Genes: (peg.118) or (peg.21) or (peg.213) or (peg.2992) or (peg.3164) or (peg.4147) or (peg.4272)

3. (S)-3-Hydroxyisobutyryl-CoA hydrolase, EC 3.1.2.4
   H2O + (S)-3-Hydroxyisobutyryl-CoA → CoA + H+ + 3-Hydroxyisobutyrate  (cytosol)
   Genes: peg.3163

4. 3-Hydroxy-2-methylpropanoate:NAD+ oxidoreductase, EC 1.1.1.31
   NAD + 3-Hydroxyisobutyrate ⇌ NADH + H+ + 3-Oxo-2-methylpropanoate  (cytosol)
   Genes: (peg.21) or (peg.213) or (peg.2992) or (peg.3162)

5. 2-Methyl-3-oxopropanoate:NAD+ oxidoreductase (CoA-propanoylating), EC 1.2.1.27
   NAD + CoA + 3-Oxo-2-methylpropanoate ⇌ NADH + CO2 + Propionyl-CoA  (cytosol)
   Genes: (peg.1103) or (peg.3166)

6. 2-methylpropanoyl-CoA:enzyme N6-(dihydrolipoyl)lysine, EC 2.3.1.168
   Dihydrolipoamide + Isobutyryl-CoA ⇌ CoA + S-(2-Methylpropionyl)-dihydrolipoamide  (cytosol)
   Genes: peg.2256

7. rxn07431, EC 1.2.4.4
   Lipoamide + 2-Methyl-1-hydroxypropyl-TPP ⇌ TPP + S-(2-Methylpropionyl)-dihydrolipoamide  (cytosol)
   Genes: (peg.1025) or (peg.2254 and peg.2255)

8. rxn07430, EC 1.2.4.4
   TPP + H+ + 3-Methyl-2-oxobutanoate → CO2 + 2-Methyl-1-hydroxypropyl-TPP  (cytosol)
   Genes: (peg.1025) or (peg.2254 and peg.2255)

Genes: peg.118, peg.21, peg.213, peg.2992, peg.3164, peg.4147, peg.4272, peg.1103, peg.3166, peg.1025, peg.2254, peg.2255, peg.3163, peg.3162, peg.3165, peg.2256

Subsystem: Valine degradation